Exchange and demand reactions in Paramagnetospirillum magneticum
Subsystem of Magnetospirillum magneticum AMB-1 (ModelSEED/ProjectNotebooks), a genome-scale metabolic model of Paramagnetospirillum magneticum. It holds 72 reactions.

Boundary reactions, extracellular space, both ways: Ala-Gln; NH3; L-methionine R-oxide; Sulfate; L-alanylglycine; CO2; Spermidine; butanesulfonate; Gly-Phe; Molybdate; Ala-Leu; gly-asn-L; H2S2O3; gly-glu-L; Hg2+; Arsenite; L-Lactate; D-Glucarate; L-Isoleucine; K+; L-Leucine; met-L-ala-L; Phosphate; O2; L-Methionine S-oxide; L-Methionine; Urea; Arsenate; Putrescine; Gly-Leu; ethanesulfonate; Thiamin; Cl-; L-Cysteate; fe3; Cys-Gly; Succinate; MOPS; H2O; gly-pro-L; Taurine; Gly-Tyr; Zn2+; ala-L-glu-L; Cu2+; L-Valine; L-Glutamate; Mg; Co2+; Cd2+; Ala-His; Isethionate; methanesulfonate; D-Mucic acid; ala-L-Thr-L; ala-L-asp-L; Pb; Gly-Gln; Gly-Met; Ca2+; Sulfoacetate; Fumarate; Fe2+; L-Malate; Gly-Cys; H+; gly-asp-L; Mn2+; D-Methionine; L-Aspartate; hexanesulfonate.

Boundary reactions, cytosol, both ways: Biomass.